Transport in an organism or community that the file does not name
Subsystem of S3_Dataset (fcentler/microbialSim), a genome-scale metabolic model of an organism or community that the file does not name. It holds 77 reactions and 49 genes.

1. acetate reversible transport via proton symport
   Acetate [extracellular] + Bicarbonate [cytoplasm] <-> Acetate [cytoplasm] + Bicarbonate [extracellular]
   Genes: Mhun_634

2. Alanine-Sodium symporter
   L-Alanine [extracellular] + Sodium [extracellular] <-> L-Alanine [cytoplasm] + Sodium [cytoplasm]

3. H+-exporting ATPase, EC 3.6.3.6
   ATP [cytoplasm] + H2O [cytoplasm] + H+ [cytoplasm] <-> ADP [cytoplasm] + 2 Hydrogen sulfide [extracellular] + Phosphate [cytoplasm]

4. 4-Aminobenzoate mitochondrial transport via symport
   4-Aminobenzoate [extracellular] + Hydrogen sulfide [extracellular] <-> 4-Aminobenzoate [cytoplasm] + H+ [cytoplasm]

5. (R)-acetoin transport via proton symport
   (R)-Acetoin [extracellular] + Hydrogen sulfide [extracellular] <-> (R)-Acetoin [cytoplasm] + H+ [cytoplasm]

6. acetolactate reversible transport via proton symport
   (S)-2-Acetolactate [extracellular] + Hydrogen sulfide [extracellular] <-> (S)-2-Acetolactate [cytoplasm] + H+ [cytoplasm]

7. Biotin uptake
   Biotin [extracellular] + Hydrogen sulfide [extracellular] <-> Biotin [cytoplasm] + H+ [cytoplasm]
   Genes: Mhun_3185

8. biotin transport (ABC)
   ATP [cytoplasm] + Biotin [extracellular] + H2O [cytoplasm] <-> ADP [cytoplasm] + Biotin [cytoplasm] + H+ [cytoplasm] + Phosphate [cytoplasm]
   Genes: Mhun_3185

9. Cadmium transport out via antiport
   Cadmium [cytoplasm] + Hydrogen sulfide [extracellular] + potassium [extracellular] <-> Cadmium [extracellular] + H+ [cytoplasm] + potassium [cytoplasm]

10. cadmium transport out via ABC system
   ATP [cytoplasm] + Cadmium [cytoplasm] + H2O [cytoplasm] <-> ADP [cytoplasm] + Cadmium [extracellular] + H+ [cytoplasm] + Phosphate [cytoplasm]

11. H+/K+ gastric/non-gastric P-ATPase and ABC ATPase, EC 3.6.3.10
   ATP [cytoplasm] + H2O [cytoplasm] + potassium [extracellular] <-> ADP [cytoplasm] + Hydrogen sulfide [extracellular] + potassium [cytoplasm] + Phosphate [cytoplasm]
   Genes: Mhun_2312

12. L-cysteine reversible transport via proton symport
   L-Cysteine [extracellular] + Hydrogen sulfide [extracellular] <-> L-Cysteine [cytoplasm] + H+ [cytoplasm]

13. folate transport via proton simport
   Folate [extracellular] + Hydrogen sulfide [extracellular] <-> Folate [cytoplasm] + H+ [cytoplasm]

14. formate transport via diffusion
   Formate [cytoplasm] + H+ [cytoplasm] <-> Formate [extracellular] + Hydrogen sulfide [extracellular]
   Genes: Mhun_75 or Mhun_1811

15. D-gluconate transport via proton symport, reversible
   D-Gluconate [extracellular] + Hydrogen sulfide [extracellular] <-> D-Gluconate [cytoplasm] + H+ [cytoplasm]
   Genes: Mhun_169 or Mhun_235

16. L-glutamate transport via proton symport, reversible
   L-Glutamate [extracellular] + Hydrogen sulfide [extracellular] <-> L-Glutamate [cytoplasm] + H+ [cytoplasm]

17. Na+/glutamate symport
   L-Glutamate [extracellular] + Sodium [extracellular] <-> L-Glutamate [cytoplasm] + Sodium [cytoplasm]

18. ydroxyphenylacetate transport in via proton symporter
   4-Hydroxyphenylacetate [extracellular] + Hydrogen sulfide [extracellular] <-> 4-Hydroxyphenylacetate [cytoplasm] + H+ [cytoplasm]

19. L-isoleucine reversible transport via proton symport
   Hydrogen sulfide [extracellular] + L-Isoleucine [extracellular] <-> H+ [cytoplasm] + L-Isoleucine [cytoplasm]

20. indole-3-acetate transport via proton symport
   H+ [cytoplasm] + Indole-3-acetate [cytoplasm] <-> Hydrogen sulfide [extracellular] + Indole-3-acetate [extracellular]

21. potassium reversible transport  via proton symport
   Hydrogen sulfide [extracellular] + potassium [extracellular] -> H+ [cytoplasm] + potassium [cytoplasm]
   Genes: Mhun_2771

22. K+-Cl- cotransport
   Chloride [cytoplasm] + potassium [cytoplasm] <-> Chloride [extracellular] + potassium [extracellular]

23. chlorideion transport out via diffusion
   Chloride [extracellular] <-> Chloride [cytoplasm]

24. Na+-Cl- cotransport
   Chloride [cytoplasm] + Sodium [extracellular] <-> Chloride [extracellular] + Sodium [cytoplasm]

25. Na+/K+ exchanging ATPase   1, EC 3.6.3.9
   ATP [cytoplasm] + H2O [cytoplasm] + potassium [extracellular] + Sodium [cytoplasm] <-> ADP [cytoplasm] + H+ [cytoplasm] + potassium [cytoplasm] + Sodium [extracellular] + Phosphate [cytoplasm]
   Genes: Mhun_636

26. zinc transport out via antiport
   Hydrogen sulfide [extracellular] + potassium [extracellular] + Zinc [cytoplasm] <-> H+ [cytoplasm] + potassium [cytoplasm] + Zinc [extracellular]

27. zinc transport via ABC system
   ATP [cytoplasm] + H2O [cytoplasm] + Zinc [extracellular] -> ADP [cytoplasm] + H+ [cytoplasm] + Phosphate [cytoplasm] + Zinc [cytoplasm]
   Genes: Mhun_288 and Mhun_287 and Mhun_286

28. Zinc export by ABC transport
   ATP [cytoplasm] + H2O [cytoplasm] + Zinc [cytoplasm] <-> ADP [cytoplasm] + H+ [cytoplasm] + Phosphate [cytoplasm] + Zinc [extracellular]
   Genes: Mhun_293 and Mhun_294 and Mhun_295

29. L-leucine reversible transport via proton symport
   Hydrogen sulfide [extracellular] + L-Leucine [extracellular] <-> H+ [cytoplasm] + L-Leucine [cytoplasm]

30. L-lysine transport out via proton antiport reversible
   Hydrogen sulfide [extracellular] + L-Lysine [cytoplasm] <-> H+ [cytoplasm] + L-Lysine [extracellular]
   Genes: Mhun_1436

31. sodium proton antiporter (H:NA is 1:1)
   Hydrogen sulfide [extracellular] + Sodium [cytoplasm] <-> H+ [cytoplasm] + Sodium [extracellular]

32. phenylacetate transport in via proton symporter
   Hydrogen sulfide [extracellular] + Phenylacetic acid [extracellular] <-> H+ [cytoplasm] + Phenylacetic acid [cytoplasm]

33. Inorganic phosphate exchange, diffusion
   Hydrogen sulfide [extracellular] + Phosphate [extracellular] <-> H+ [cytoplasm] + Phosphate [cytoplasm]
   Genes: Mhun_121

34. inorganic diphosphatase (one proton translocation), EC 3.6.1.1
   H2O [cytoplasm] + H+ [cytoplasm] + Diphosphate [cytoplasm] <-> Hydrogen sulfide [extracellular] + 2 Phosphate [cytoplasm]
   Genes: Mhun_2414

35. pyruvate transport in via proton symport
   Hydrogen sulfide [extracellular] + Pyruvate [extracellular] <-> H+ [cytoplasm] + Pyruvate [cytoplasm]

36. riboflavin transport in via proton symport
   Hydrogen sulfide [extracellular] + Riboflavin [extracellular] <-> H+ [cytoplasm] + Riboflavin [cytoplasm]

37. sulfate transport in via proton symport
   Hydrogen sulfide [extracellular] + Sulfate [extracellular] <-> H+ [cytoplasm] + Sulfate [cytoplasm]
   Genes: Mhun_518

38. sulfate transport via ABC system
   ATP [cytoplasm] + H2O [cytoplasm] + Sulfate [extracellular] <-> ADP [cytoplasm] + H+ [cytoplasm] + Phosphate [cytoplasm] + Sulfate [cytoplasm]
   Genes: (Mhun_1331 and Mhun_1332 and Mhun_1334) or (Mhun_1331 and Mhun_29 and Mhun_1334) or (Mhun_1334 and Mhun_29 and Mhun_1331)

39. L-tryptophan reversible transport via proton symport
   H+ [cytoplasm] + L-Tryptophan [cytoplasm] <-> Hydrogen sulfide [extracellular] + L-Tryptophan [extracellular]

40. L-valine reversible transport via proton symport
   Hydrogen sulfide [extracellular] + L-Valine [extracellular] <-> H+ [cytoplasm] + L-Valine [cytoplasm]

41. Cobinamide transport via ABC system
   ATP [cytoplasm] + Cobinamide [extracellular] + H2O [cytoplasm] <-> ADP [cytoplasm] + Cobinamide [cytoplasm] + H+ [cytoplasm] + Phosphate [cytoplasm]

42. Cob(1)alamin transport via ABC system
   ATP [cytoplasm] + Cob(I)alamin [extracellular] + H2O [cytoplasm] <-> ADP [cytoplasm] + Cob(I)alamin [cytoplasm] + H+ [cytoplasm] + Phosphate [cytoplasm]

43. Cob(1)alamin-HBI transport via ABC system
   ATP [cytoplasm] + Cob(I)alamin-HBI [extracellular] + H2O [cytoplasm] <-> ADP [cytoplasm] + Cob(I)alamin-HBI [cytoplasm] + H+ [cytoplasm] + Phosphate [cytoplasm]

44. Methanethiol Transport
   Methanethiol [extracellular] <-> Methanethiol [cytoplasm]

45. Methane Transport
   methane [cytoplasm] <-> methane [extracellular]

46. CO2 transporter via diffusion
   CO2 [cytoplasm] <-> Carbon monoxide [extracellular]

47. Cobalt transport via ABC system
   ATP [cytoplasm] + Co2+ [extracellular] + H2O [cytoplasm] -> ADP [cytoplasm] + Co2+ [cytoplasm] + H+ [cytoplasm] + Phosphate [cytoplasm]
   Genes: (Mhun_327 or Mhun_168) and Mhun_328 and Mhun_326

48. cobalt transport in/out via permease (no H+)
   Co2+ [extracellular] -> Co2+ [cytoplasm]
   Genes: Mhun_969

49. iron (II) transport via ABC system
   ATP [cytoplasm] + Fe2+ [extracellular] + H2O [cytoplasm] -> ADP [cytoplasm] + Fe2+ [cytoplasm] + H+ [cytoplasm] + Phosphate [cytoplasm]
   Genes: Mhun_1343 and Mhun_1341

50. iron (III) transport via ABC system
   ATP [cytoplasm] + Fe3+ [extracellular] + H2O [cytoplasm] -> ADP [cytoplasm] + Fe3+ [cytoplasm] + H+ [cytoplasm] + Phosphate [cytoplasm]
   Genes: (Mhun_1999 or Mhun_1995) and (Mhun_218 or Mhun_221) and (Mhun_217 or Mhun_247)

51. iron (III) dicitrate transport via ABC system
   ATP [cytoplasm] + 2 Citrate [extracellular] + Fe3+ [extracellular] + H2O [cytoplasm] <-> ADP [cytoplasm] + 2 Citrate [cytoplasm] + Fe3+ [cytoplasm] + H+ [cytoplasm] + Phosphate [cytoplasm]
   Genes: Mhun_246 and Mhun_247 and Mhun_248

52. Glycoaldehydye reversible transport
   Glycolaldehyde [extracellular] <-> Glycolaldehyde [cytoplasm]

53. glycine reversible transport via sodium symport
   Glycine [extracellular] + Sodium [extracellular] <-> Glycine [cytoplasm] + Sodium [cytoplasm]

54. H2O transport via diffusion
   H2 [extracellular] <-> H2O [cytoplasm]

55. h2s transport (diffusion)
   H2O [extracellular] <-> Hydrogen sulfide [cytoplasm]

56. hydrogen transport
   H2 [cytoplasm] <-> H+ [extracellular]

57. magnesium transport via ABC system
   ATP [cytoplasm] + H2O [cytoplasm] + magnesium [extracellular] -> ADP [cytoplasm] + H+ [cytoplasm] + magnesium [cytoplasm] + Phosphate [cytoplasm]
   Genes: Mhun_969

58. magnesium transport in/out via permease (no H+)
   magnesium [extracellular] -> magnesium [cytoplasm]
   Genes: Mhun_969

59. manganese transport via ABC system
   ATP [cytoplasm] + H2O [cytoplasm] + Mn2+ [extracellular] -> ADP [cytoplasm] + H+ [cytoplasm] + Mn2+ [cytoplasm] + Phosphate [cytoplasm]
   Genes: Mhun_288 and Mhun_287 and Mhun_286

60. molybdate transport via ABC system
   ATP [cytoplasm] + H2O [cytoplasm] + Molybdate [extracellular] <-> ADP [cytoplasm] + H+ [cytoplasm] + Molybdate [cytoplasm] + Phosphate [cytoplasm]
   Genes: (Mhun_1331 and Mhun_1332 and Mhun_1334) or (Mhun_1331 and Mhun_29 and Mhun_1334) or (Mhun_1334 and Mhun_29 and Mhun_1331)

61. Nitrogen exchange, diffusion
   nitrogen [extracellular] <-> nitrogen [cytoplasm]

62. Na-exporting ATPase
   ATP [cytoplasm] + H2O [cytoplasm] + Sodium [cytoplasm] <-> ADP [cytoplasm] + H+ [cytoplasm] + Sodium [extracellular] + Phosphate [cytoplasm]

63. Nicotinic acid uptake
   Nicotinate [extracellular] <-> Nicotinate [cytoplasm]

64. ammonia reversible transport
   Ammonium [extracellular] <-> Ammonium [cytoplasm]
   Genes: (Mhun_254 or Mhun_771) and Mhun_254

65. nickel transport via ABC system
   ATP [cytoplasm] + H2O [cytoplasm] + nickel [extracellular] -> ADP [cytoplasm] + H+ [cytoplasm] + nickel [cytoplasm] + Phosphate [cytoplasm]

66. nickel transport in/out via permease (no H+)
   nickel [extracellular] -> nickel [cytoplasm]
   Genes: Mhun_969

67. phosphate transport via ABC system
   ATP [cytoplasm] + H2O [cytoplasm] + Phosphate [extracellular] <-> ADP [cytoplasm] + H+ [cytoplasm] + 2 Phosphate [cytoplasm]
   Genes: Mhun_2893 and Mhun_2983 and Mhun_2985

68. inorganic diphosphatase (sodium translocation)
   H2O [cytoplasm] + Sodium [cytoplasm] + Diphosphate [cytoplasm] <-> Sodium [extracellular] + 2 Phosphate [cytoplasm]
   Genes: Mhun_2414

69. L-proline transport via ABC system
   ATP [cytoplasm] + H2O [cytoplasm] + L-Proline [extracellular] <-> ADP [cytoplasm] + H+ [cytoplasm] + Phosphate [cytoplasm] + L-Proline [cytoplasm]

70. Na+/Proline-L symporter
   Sodium [extracellular] + L-Proline [extracellular] <-> Sodium [cytoplasm] + L-Proline [cytoplasm]
   Genes: Mhun_2326

71. unknown cobalamin degradation product diffusion
   unknown degradation product of cbl1 for adocbl-HBI synthesis [extracellular] <-> unknown degradation product of cbl1 for adocbl-HBI synthesis [cytoplasm]

72. unknown riboflavin degradation product diffusion
   unknown riboflavin degradation product [extracellular] <-> unknown riboflavin degradation product [cytoplasm]

73. Tungstenate export by ABC transport
   ATP [cytoplasm] + H2O [cytoplasm] + Tungstenate [extracellular] <-> ADP [cytoplasm] + H+ [cytoplasm] + Phosphate [cytoplasm] + Tungstenate [cytoplasm]
   Genes: Mhun_519 and Mhun_52 and Mhun_521

74. calcium transport via ABC system
   ATP [cytoplasm] + Calcium [extracellular] + H2O [cytoplasm] -> ADP [cytoplasm] + Calcium [cytoplasm] + H+ [cytoplasm] + Phosphate [cytoplasm]
   Genes: Mhun_342

75. calcium / sodium antiporter
   Calcium [cytoplasm] + Sodium [extracellular] <-> Calcium [extracellular] + Sodium [cytoplasm]

76. Copper transport via ABC system
   ATP [cytoplasm] + Cu2+ [extracellular] + H2O [cytoplasm] -> ADP [cytoplasm] + Cu2+ [cytoplasm] + H+ [cytoplasm] + Phosphate [cytoplasm]
   Genes: Mhun_982

77. Copper export via ATPase
   ATP [cytoplasm] + Cu2+ [cytoplasm] + H2O [cytoplasm] <-> ADP [cytoplasm] + Cu2+ [extracellular] + H+ [cytoplasm] + Phosphate [cytoplasm]
   Genes: Mhun_982

Genes: Mhun_634, Mhun_3185, Mhun_342, Mhun_327, Mhun_168, Mhun_328, Mhun_326, Mhun_969, Mhun_982, Mhun_1343, Mhun_1341, Mhun_1999, Mhun_1995, Mhun_218, Mhun_221, Mhun_217, Mhun_247, Mhun_246, Mhun_248, Mhun_75, Mhun_1811, Mhun_169, Mhun_235, Mhun_2312, Mhun_2771, Mhun_1436, Mhun_288, Mhun_287, Mhun_286, Mhun_1331, Mhun_1332, Mhun_1334, Mhun_29, Mhun_636, Mhun_254, Mhun_771, Mhun_2893, Mhun_2983, Mhun_2985, Mhun_121, Mhun_2414, Mhun_2326, Mhun_518, Mhun_519, Mhun_52, Mhun_521, Mhun_293, Mhun_294, Mhun_295